Pathway: Naphthalene degradation - Clostridium beijerinckii NCIMB 14988
KEGG pathway cbei00626
Organism: Clostridium beijerinckii NCIMB 14988 (Prokaryotes > Bacteria > Clostridia > Clostridium)
Projected from a reference pathway through KEGG orthologs, so not all of it need apply to this organism.
Class: Metabolism > Xenobiotics biodegradation and metabolism

Reactions
- 1-Hydroxymethylnaphthalene => 1-Naphthaldehyde. 1-Hydroxymethylnaphthalene + NAD+ <=> 1-Naphthaldehyde + NADH + H+ (R06917, EC 1.1.1.1). Catalysed by S-(hydroxymethyl)glutathione dehydrogenase / alcohol dehydrogenase: LF65_01713; acetaldehyde dehydrogenase / alcohol dehydrogenase: LF65_00328.
- (2-Naphthyl)methanol => 2-Naphthaldehyde. (2-Naphthyl)methanol + NAD+ <=> 2-Naphthaldehyde + NADH + H+ (R06927, EC 1.1.1.1). Catalysed by S-(hydroxymethyl)glutathione dehydrogenase / alcohol dehydrogenase: LF65_01713; acetaldehyde dehydrogenase / alcohol dehydrogenase: LF65_00328.
